One subsystem of Path2Models BMID000000141828, a genome-scale metabolic model of Dehalococcoides sp. (strain GT): 17 reactions and 31 genes.
The model assigns no subsystems; reactions are grouped by the KEGG pathway of their KEGG reaction, so a group may be only a fragment of its pathway. Arrows are two-way because the pipeline did not curate directions.

1. (S)-malate hydro-lyase (fumarate-forming), EC 4.2.1.2
   H2O + fumarate(2-) <-> (S)-malate  (intracellular)
   Genes: DehalGT_0394 or DehalGT_0395 or MetaCyc_GHAK_401_MONOMER
   KEGG R01082

2. (S)-malate:NAD+ oxidoreductase, EC 1.1.1.299, 1.1.1.37, 1.1.1.38
   H(+) + NADH(2-) + oxaloacetate <-> NAD(+) + (S)-malate  (intracellular)
   Genes: DehalGT_0392
   KEGG R00342

3. 5-methyltetrahydrofolate:NAD+ oxidoreductase, EC 1.5.1.20
   H(+) + NADH(2-) + (6R)-5,10-methylenetetrahydrofolate <-> 5-methyltetrahydrofolate(2-) + NAD(+)  (intracellular)
   KEGG R07168

4. Tetrahydrofolate + Acetyl-CoA <=> 5-Methyltetrahydrofolate + CoA + CO, EC 2.3.1.169
   (6S)-5,6,7,8-tetrahydrofolate + acetyl-CoA(4-) <-> 5-methyltetrahydrofolate(2-) + CoA + carbon monoxide(1+)  (intracellular)
   Genes: DehalGT_0596 or DehalGT_0597 or DehalGT_0598
   KEGG R10243

5. carbon-monoxide,water:ferredoxin oxidoreductase, EC 1.2.7.4
   CO(2) + reduced ferredoxin <-> oxidized ferredoxin + H2O + carbon monoxide(1+)  (intracellular)
   Genes: DehalGT_0916
   KEGG R07157

6. pyruvate:ferredoxin 2-oxidoreductase (CoA-acetylating), EC 1.2.7.-, 1.2.7.1
   H(+) + CO(2) + reduced ferredoxin + acetyl-CoA(4-) <-> CoA + oxidized ferredoxin + pyruvate  (intracellular)
   Genes: DehalGT_0617 or DehalGT_0618 or DehalGT_0619 or DehalGT_0620 or MetaCyc_GHAK_628_MONOMER or MetaCyc_GHAK_629_MONOMER
   KEGG R01196

7. Pyruvate:carbon-dioxide ligase (ADP-forming), EC 6.4.1.1
   pyruvate + ATP + bicarbonate <-> H(+) + oxaloacetate + ADP + phosphate  (intracellular)
   Genes: DehalGT_0149 or DehalGT_0150
   KEGG R00344

8. ATP:pyruvate,water phosphotransferase, EC 2.7.9.2
   H2O + pyruvate + ATP <-> 2 H(+) + AMP + phosphoenolpyruvate + phosphate  (intracellular)
   Genes: DehalGT_0492 or MetaCyc_GHAK_499_MONOMER
   KEGG R00199

9. Formate:tetrahydrofolate ligase (ADP-forming), EC 3.5.4.9, 6.3.4.3
   ATP + formate + (6S)-5,6,7,8-tetrahydrofolate <-> 10-formyltetrahydrofolate(2-) + ADP + phosphate  (intracellular)
   Genes: DehalGT_0602 or DehalGT_1135 or MetaCyc_GHAK_610_MONOMER
   KEGG R00943

10. 5,10-Methenyltetrahydrofolate 5-hydrolase (decyclizing), EC 3.5.4.9, 6.3.4.3
   H2O + (6R)-5,10-methenyltetrahydrofolate <-> H(+) + 10-formyltetrahydrofolate(2-)  (intracellular)
   Genes: DehalGT_0599 or MetaCyc_GHAK_607_MONOMER
   KEGG R01655

11. citrate hydro-lyase (cis-aconitate-forming), EC 4.2.1.3, 4.2.1.4
   H2O + cis-aconitate(3-) <-> citrate  (intracellular)
   KEGG R01325

12. acetyl-CoA:phosphate acetyltransferase, EC 2.3.1.8
   CoA + acetyl phosphate(2-) <-> acetyl-CoA(4-) + phosphate  (intracellular)
   KEGG R00230

13. Acetate:CoA ligase (AMP-forming), EC 6.2.1.1
   diphosphate(3-) + AMP + acetyl-CoA(4-) <-> CoA + acetate + ATP  (intracellular)
   Genes: DehalGT_0950 or MetaCyc_GHAK_604_MONOMER or MetaCyc_GHAK_606_MONOMER or MetaCyc_GHAK_986_MONOMER
   KEGG R00235

14. ATP:acetate phosphotransferase, EC 2.7.2.1, 2.7.2.15
   acetyl phosphate(2-) + ADP <-> acetate + ATP  (intracellular)
   KEGG R00315

15. 5,10-methylenetetrahydrofolate:NADP+ oxidoreductase, EC 1.5.1.5
   (6R)-5,10-methylenetetrahydrofolate + NADP(+) <-> (6R)-5,10-methenyltetrahydrofolate + NADPH  (intracellular)
   Genes: DehalGT_0599 or MetaCyc_GHAK_607_MONOMER
   KEGG R01220

16. Isocitrate:NADP+ oxidoreductase (decarboxylating), EC 1.1.1.42
   CO(2) + 2-oxoglutarate + NADPH <-> NADP(+) + isocitrate(3-)  (intracellular)
   Genes: DehalGT_0391
   KEGG R00267

17. formate:NADP+ oxidoreductase, EC 1.2.1.2, 1.2.1.43
   formate + NADP(+) <-> CO(2) + NADPH  (intracellular)
   Genes: DehalGT_0143 or DehalGT_0247 or MetaCyc_GHAK_250_MONOMER
   KEGG R00134

Subsystem: Carbon fixation pathways in prokaryotes